One subsystem of AGORA2 Bacteroides sp 2 1 7, a genome-scale metabolic model of Bacteroides sp 2 1 7, version 2.01: 26 reactions and 21 genes.

- ATP + Cobinamide + proton <-> Adenosyl cobinamide + triphosphate(5-) in the cytosol. Cobinamide adenyltransferase (EC 2.5.1.17), encoded by 457388.5.peg.1117 or 457388.5.peg.255.
- Adenosyl cobinamide + ATP -> Adenosyl cobinamide phosphate + ADP + proton in the cytosol. Adenosyl cobinamide kinase (EC 2.7.1.156), encoded by 457388.5.peg.4212.
- Adenosyl cobinamide phosphate + GTP + proton -> Adenosine-GDP-cobinamide + Diphosphate in the cytosol. Adenosyl cobinamide phosphate guanyltransferase (EC 2.7.1.156), encoded by 457388.5.4212_35.peg.
- Adenosine-GDP-cobinamide + N1-(alpha-D-ribosyl)-5,6-dimethylbenzimidazole -> Adenosylcobalamin + GMP + proton in the cytosol. Adenosylcobalamin 5-phosphate synthase (EC 3.1.3.73), encoded by 457388.5.4214_37.peg.
- ATP + Cob(I)alamin + proton <-> Adenosylcobalamin + triphosphate(5-) in the cytosol. cob(I)alamin adenosyltransferase (EC 2.5.1.17), encoded by 457388.5.peg.1117 or 457388.5.peg.255.
- Adenosyl cobinamide + GTP -> Adenosyl cobinamide phosphate + GDP + proton in the cytosol. Adenosyl cobinamide kinase (GTP) (EC 2.7.1.156), encoded by 457388.5.peg.4212.
- S-Adenosyl-L-methionine + cobalt-precorrin 3 -> S-Adenosyl-L-homocysteine + cobalt-precorrin 4 in the cytosol. precorrin-3B C17-methyltransferase (EC 2.1.1.131), encoded by 457388.5.1277_9_24.peg or 457388.5.1279_7.peg.
- S-Adenosyl-L-methionine + cobalt-precorrin 5 + Water -> Acetaldehyde + S-Adenosyl-L-homocysteine + cobalt-precorrin 6 + proton in the cytosol. precorrin-5 C1-methyltransferase (EC 2.1.1.-), encoded by 457388.5.peg.1280.
- cobalt-precorrin 6 + proton + Nicotinamide adenine dinucleotide phosphate - reduced -> cobalt-dihydro-precorrin 6 + Nicotinamide adenine dinucleotide phosphate in the cytosol. precorrin-6A reductase (EC 1.3.1.54), encoded by 457388.5.1280_15_13.peg.
- 2 S-Adenosyl-L-methionine + cobalt-dihydro-precorrin 6 -> 2 S-Adenosyl-L-homocysteine + Carbon dioxide + cobalt-precorrin 8 + proton in the cytosol. precorrin-6Y C5,15-methyltransferase (decarboxylating) (EC 2.1.1.132), encoded by 457388.5.1278_21_17.peg.
- cobalt-precorrin 8 <-> Cobyrinate in the cytosol. precorrin-8X methylmutase (EC 5.4.1.2), encoded by 457388.5.1277_9_24.peg.
- 2 ATP + Cobyrinate + 2 L-glutamine + Water -> 2 ADP + Cob(II)yrinate a,c diamide + 2 L-glutamate + proton + Diphosphate in the cytosol. Cob(II)yrinate a,c-diamide synthase (glutamine-hydrolysing) (EC 6.3.1.-), encoded by 457388.5.1616_27.peg.
- 2 Cob(II)yrinate a,c diamide + Nicotinamide adenine dinucleotide - reduced -> 2 Cob(I)yrinate a,c diamide + proton + Nicotinamide adenine dinucleotide in the cytosol. cob(II)yrinic acid a,c-diamide reductase (EC 1.16.8.1), encoded by 457388.5.peg.1616.
- ATP + Cob(I)yrinate a,c diamide + proton -> Adenosyl cobyrinate diamide + triphosphate(5-) in the cytosol. cob(I)yrinic acid a,c-diamide adenosyltransferase (EC 2.5.1.17), encoded by 457388.5.1117_31.peg or 457388.5.255_31.peg.
- S-Adenosyl-L-methionine + Cobalt-precorrin-5b -> S-Adenosyl-L-homocysteine + cobalt-precorrin 6 in the cytosol. Precorrin-5 C1-methyltransferase, step 2, encoded by 457388.5.1280_15_13.peg.
- S-Adenosyl-L-methionine + Precorrin 3B -> S-Adenosyl-L-homocysteine + 3 proton + Precorrin 4 in the cytosol. precorrin-3B C17-methyltransferase (EC 2.1.1.131), encoded by 457388.5.1277_9_24.peg or 457388.5.1279_7.peg.
- S-Adenosyl-L-methionine + Precorrin 4 -> S-Adenosyl-L-homocysteine + proton + Precorrin 5 in the cytosol. precorrin-4 C11-methyltransferase (EC 2.1.1.133), encoded by 457388.5.1279_7.peg.
- S-Adenosyl-L-methionine + dihydrosirohydrochlorin -> S-Adenosyl-L-homocysteine + proton + Precorrin 3 A in the cytosol. precorrin-2 C20-methyltransferase (EC 2.1.1.130), encoded by 457388.5.1481.peg.
- proton + Nicotinamide adenine dinucleotide phosphate - reduced + Precorrin 6A -> Nicotinamide adenine dinucleotide phosphate + Precorrin 6B in the cytosol. precorrin-6A reductase (EC 1.3.1.54), encoded by 457388.5.1280_15_13.peg.
- 2 S-Adenosyl-L-methionine + Precorrin 6B -> 2 S-Adenosyl-L-homocysteine + Carbon dioxide + 2 proton + Precorrin 8 in the cytosol. precorrin-6Y C5,15-methyltransferase (decarboxylating) (EC 2.1.1.132), encoded by 457388.5.1278_21_17.peg.
- proton + Precorrin 8 -> Hydrogenobyrinate in the cytosol. precorrin-8X methylmutase (EC 5.4.1.2), encoded by 457388.5.1277_9_24.peg.
- 2 ATP + 2 L-glutamine + Water + Hydrogenobyrinate -> 2 ADP + 2 L-glutamate + proton + Hydrogenobyrinate a,c diamide + Diphosphate in the cytosol. Hydrogenobyrinate  <=> Hydrogenobyrinate a,c diamide (EC 6.3.5.9, 6.3.5.11), encoded by 457388.5.1616_27.peg.
- N1-(5-Phospho-alpha-D-ribosyl)-5,6-dimethylbenzimidazole + Water -> hydrogenphosphate + N1-(alpha-D-ribosyl)-5,6-dimethylbenzimidazole in the cytosol. alpha-ribazole 5-phosphate phosphatase (EC 3.1.3.-), encoded by 457388.5.peg.4215.
- Co2+ + sirohydrochlorin -> cobalt-precorrin 2 + proton in the cytosol. sirohydrochlorin cobaltochelatase, irreversible (EC 4.99.1.3), encoded by 457388.5.1274_3.peg or 457388.5.155_3.peg or 457388.5.156_3.peg.
- proton + L-Threonine O-3-phosphate -> D-1-Aminopropan-2-ol O-phosphate + Carbon dioxide in the cytosol. threonine-phosphate decarboxylase (EC 4.1.1.81), encoded by 457388.5.2423.peg.
- adenosyl-cobyric acid + D-1-Aminopropan-2-ol O-phosphate + ATP -> Adenosyl cobinamide phosphate + ADP + proton + hydrogenphosphate in the cytosol. adenosylcobinamide-phosphate synthase (EC 6.3.1.10), encoded by 457388.5.4210_33.peg.

Subsystem: Vitamin B12 metabolism